Cardiolipin Biosynthesis CL(18:1(11Z)/16:0/20:4(5Z,8Z,11Z,14Z)/20:4(5Z,8Z,11Z,14Z)) (SMP0069901, PW070915)

Organism: Mus musculus
Category: Metabolic
Propagated by homology from PW029320

Description:
Cardiolipin (CL) is an important component of the inner mitochondrial membrane where it constitutes about 20% of the total lipid composition. It is essential for the optimal function of numerous enzymes that are involved in mitochondrial energy metabolism (Wikipedia). Cardiolipin biosynthesis occurs mainly in the mitochondria, but there also exists an alternative synthesis route for CDP-diacylglycerol that takes place in the endoplasmic reticulum. This second route may supplement this pathway. All membrane-localized enzymes are coloured dark green in the image. First, dihydroxyacetone phosphate (or glycerone phosphate) from glycolysis is used by the cytosolic enzyme glycerol-3-phosphate dehydrogenase [NAD(+)] to synthesize sn-glycerol 3-phosphate. Second, the mitochondrial outer membrane enzyme glycerol-3-phosphate acyltransferase esterifies an acyl-group to the sn-1 position of sn-glycerol 3-phosphate to form 1-acyl-sn-glycerol 3-phosphate (lysophosphatidic acid or LPA). Third, the enzyme 1-acyl-sn-glycerol-3-phosphate acyltransferase converts LPA into phosphatidic acid (PA or 1,2-diacyl-sn-glycerol 3-phosphate) by esterifying an acyl-group to the sn-2 position of the glycerol backbone. PA is then transferred to the inner mitochondrial membrane to continue cardiolipin synthesis. Fourth, magnesium-dependent phosphatidate cytidylyltransferase catalyzes the conversion of PA into CDP-diacylglycerol. Fifth, CDP-diacylglycerol--glycerol-3-phosphate 3-phosphatidyltransferase synthesizes phosphatidylglycerophosphate (PGP). Sixth, phosphatidylglycerophosphatase and protein-tyrosine phosphatase dephosphorylates PGP to form phosphatidylglycerol (PG). Last, cardiolipin synthase catalyzes the synthesis of cardiolipin by transferring a phosphatidyl group from a second CDP-diacylglycerol to PG. It requires a divalent metal cation cofactor.

Proteins:
Glycerol-3-phosphate acyltransferase 1, mitochondrial (Gpam, Q61586); Phosphatidylglycerophosphatase and protein-tyrosine phosphatase 1 (Ptpmt1, Q66GT5); CDP-diacylglycerol--glycerol-3-phosphate 3-phosphatidyltransferase, mitochondrial (Pgs1, Q8BHF7); Phosphatidate cytidylyltransferase 2 (Cds2, Q99L43); 1-acyl-sn-glycerol-3-phosphate acyltransferase epsilon (Agpat5, Q9D1E8); Cardiolipin synthase (CMP-forming) (Crls1, Q80ZM8); Glycerol-3-phosphate dehydrogenase [NAD(+)], cytoplasmic (Gpd1, P13707)

Metabolites:
CDP-DG(18:1(11Z)/16:0); CDP-DG(20:4(5Z,8Z,11Z,14Z)/20:4(5Z,8Z,11Z,14Z)); CL(18:1(11Z)/16:0/20:4(5Z,8Z,11Z,14Z)/20:4(5Z,8Z,11Z,14Z)); Coenzyme A; Cytidine monophosphate; Cytidine triphosphate; Dihydroxyacetone phosphate; Glycerol 3-phosphate; Hydrogen Ion; LPA(18:1(11Z)/0:0); NAD; NADH; PA(18:1(11Z)/16:0); PG(18:1(11Z)/16:0); PGP(18:1(11Z)/16:0); Palmityl-CoA; Phosphate; Pyrophosphate; Water; cis-Vaccenoyl-CoA

Reactions:
1. NADH + Dihydroxyacetone phosphate + Hydrogen Ion => NAD + Glycerol 3-phosphate; catalyst: Glycerol-3-phosphate dehydrogenase [NAD(+)], cytoplasmic (Gpd1)
2. Glycerol 3-phosphate + cis-Vaccenoyl-CoA => Coenzyme A + LPA(18:1(11Z)/0:0); catalyst: Glycerol-3-phosphate acyltransferase 1, mitochondrial (Gpam)
3. Palmityl-CoA + LPA(18:1(11Z)/0:0) => Coenzyme A + PA(18:1(11Z)/16:0); catalyst: 1-acyl-sn-glycerol-3-phosphate acyltransferase epsilon (Agpat5)
4. Transport: PA(18:1(11Z)/16:0) [Mitochondrial Outer Membrane] => PA(18:1(11Z)/16:0) [Mitochondrial Inner Membrane]
5. Cytidine triphosphate + PA(18:1(11Z)/16:0) => CDP-DG(18:1(11Z)/16:0) + Pyrophosphate; catalyst: Phosphatidate cytidylyltransferase 2 (Cds2); EC 2.7.7.41
6. CDP-DG(18:1(11Z)/16:0) + Glycerol 3-phosphate => Cytidine monophosphate + PGP(18:1(11Z)/16:0); catalyst: CDP-diacylglycerol--glycerol-3-phosphate 3-phosphatidyltransferase, mitochondrial (Pgs1); EC 2.7.8.5
7. Water + PGP(18:1(11Z)/16:0) => PG(18:1(11Z)/16:0) + Phosphate; catalyst: Phosphatidylglycerophosphatase and protein-tyrosine phosphatase 1 (Ptpmt1)
8. PG(18:1(11Z)/16:0) + CDP-DG(20:4(5Z,8Z,11Z,14Z)/20:4(5Z,8Z,11Z,14Z)) => Cytidine monophosphate + CL(18:1(11Z)/16:0/20:4(5Z,8Z,11Z,14Z)/20:4(5Z,8Z,11Z,14Z)); catalyst: Cardiolipin synthase (CMP-forming) (Crls1)

Linked pathways:
Glycolysis via Dihydroxyacetone phosphate

References:
PMID 22409430